One subsystem of agita_genomic (mishakula-group/Dechloromonas_agitata_GSM), a genome-scale metabolic model of an organism or community that the file does not name: 5 reactions and 4 genes.

- ATP-c0 + Sulfate-c0 <-> PPi-c0 + APS-c0 in the cytosol. ATP:sulfate adenylyltransferase (EC 2.7.7.4), encoded by NZ_KI912532_1_2182752_2181505 and NZ_KI912532_1_2183699_2182773.
- APS-c0 + trdrd-c0 -> H+-c0 + AMP-c0 + Sulfite-c0 + trdox-c0 in the cytosol. AMP,sulfite:thioredoxin-disulfide oxidoreductase(adenosine-5'-phosphosulfate-forming) (EC 1.8.4.10), encoded by NZ_KI912532_1_2192727_2192050.
- 3 H+-c0 + 3 NADPH-c0 + Sulfite-c0 -> 3 H2O-c0 + 3 NADP-c0 + H2S-c0 in the cytosol. hydrogen-sulfide:NADP+ oxidoreductase (EC 1.8.2.2), encoded by NZ_KI912532_1_946801_945485.
- 3 H2O-c0 + 4 NADP-c0 + Selenide-c0 <-> 2 H+-c0 + 4 NADPH-c0 + Selenite-c0 in the cytosol. Hydrogen selenide:NADP+ oxidoreductase (EC 1.8.1.2), no gene assigned.
- ATP-c0 + Selenate-c0 -> PPi-c0 + H+-c0 + Adenylylselenate in the cytosol. ATP:selenate adenylyltransferase (EC 2.7.7.4), encoded by NZ_KI912532_1_2182752_2181505 and NZ_KI912532_1_2183699_2182773.

Subsystem: assimilatory sulfate reduction III